NAD metabolism in Helicobacter pylori J99
Subsystem of AGORA2 Helicobacter pylori J99, a genome-scale metabolic model of Helicobacter pylori J99, version 2.01. It holds 13 reactions and 11 genes.
Reactions are grouped by the subsystem they have in other AGORA2 strains.

reaction | equation | compartment | EC | gene rule | PMID
ASPO5: L-aspartate oxidase | L-aspartate + Fumarate -> H+ + Iminoaspartate + Succinate | cytoplasm | 1.4.3.16 | - | -
QULNS: quinolinate synthase | Dihydroxyacetone phosphate + Iminoaspartate -> 2 H2O + phosphate + quinolinate(2-) | cytoplasm | 4.1.99.- | 85963.7.1380.peg | -
NNDPR: Nicotinate-Nucleotide Diphosphorylase (Carboxylating) | 2 H+ + 5-Phospho-alpha-D-ribose 1-diphosphate + quinolinate(2-) -> CO2 + Nicotinate D-ribonucleotide + Diphosphate | cytoplasm | 2.4.2.19 | 85963.7.1379.peg | -
NNATr: Nicotinate-Nucleotide Adenylyltransferase | ATP + H+ + Nicotinate D-ribonucleotide -> Deamino-NAD+ + Diphosphate | cytoplasm | 2.7.7.1, 2.7.7.18 | 85963.7.1359.peg | -
NADS1: NAD synthase (nh3) | ATP + Deamino-NAD+ + Ammonium -> AMP + H+ + NAD+ + Diphosphate | cytoplasm | 6.3.1.5, 6.3.5.1 | 85963.7.347.peg | -
NNDMBRT: Nicotinate-nucleotide dimethylbenzimidazole phosphoribosyltransferase | 5,6-Dimethylbenzimidazole + Nicotinate D-ribonucleotide -> N1-(5-Phospho-alpha-D-ribosyl)-5,6-dimethylbenzimidazole + H+ + Nicotinate | cytoplasm | 2.4.2.21 | - | -
NAPRT: NAPRTase | H+ + Nicotinate + 5-Phospho-alpha-D-ribose 1-diphosphate -> Nicotinate D-ribonucleotide + Diphosphate | cytoplasm | 2.4.2.11 | WP_000559412.1 | -
NP1_r: nucleotide phosphatase | H+ + Nicotinate + alpha-D-Ribose 1-phosphate <-> Nicotinate D-ribonucleoside + phosphate | cytoplasm | 2.4.2.1 | YH61_RS06990 or WP_000187740.1 or WP_000725402.1 | -
NADK: NAD Kinase | ATP + NAD+ -> ADP + H+ + NADP+ | cytoplasm | 2.7.1.23 | YH61_RS05230 | -
NADK2: NAD kinase (dTTP) | dTTP + NAD+ -> dTDP + H+ + NADP+ | cytoplasm | 2.7.1.23 | YH61_RS05230 | -
NMNAT: nicotinamide-nucleotide adenylyltransferase | ATP + H+ + NMN -> NAD+ + Diphosphate | cytoplasm | 2.7.7.1, 2.7.7.18 | YH61_RS06180 | -
NMNPH: NMN phosphatase | ADP + H+ + NMN -> ATP + N-Ribosylnicotinamide | cytoplasm | 3.1.3.2 | YH61_RS03150 | -
PNP: Purine-Nucleoside Phosphorylase | phosphate + N-Ribosylnicotinamide <-> H+ + Nicotinamide + alpha-D-Ribose 1-phosphate | cytoplasm | 2.4.2.-, 2.4.2.1 | YH61_RS06990 or WP_000725402.1 or WP_000187740.1 | -